KBase model GCF_000473995.1: Ubiquinone and other terpenoid-quinone biosynthesis
Organism: Clostridium saccharobutylicum DSM 13864
13 reactions and 8 genes.
The model file names no subsystems; reactions are grouped by the subsystem or pathway that their identifiers have in BiGG, VMH, KEGG or MetaCyc, so a group may be only a fragment of its pathway.

reaction | equation | compartment | EC | gene rule | PMID
rxn00527_c0: L-Tyrosine:2-oxoglutarate aminotransferase | 2-Oxoglutarate + L-Tyrosine <-> L-Glutamate + p-hydroxyphenylpyruvate | cytosol | 2.6.1.1, 2.6.1.5, 2.6.1.57 | (CLSA_RS08685 and CLSA_RS19175 and CLSA_RS18620 and CLSA_RS12245 and CLSA_RS10085) or CLSA_RS08685 or (CLSA_RS15030 and hisC) | -
rxn03397_c0 | S-Adenosyl-L-methionine + 2-Octaprenyl-6-methoxy-1,4-benzoquinone -> S-Adenosyl-homocysteine + H+ + 2-Octaprenyl-3-methyl-6-methoxy-1,4-benzoquinone | cytosol | 2.1.1.201 | - | -
rxn04139_c0: 2-Octaprenyl-3-methyl-6-methoxy-1,4-benzoquinone ,NADPH2:oxygen oxidoreductase | NADPH + O2 + H+ + 2-Octaprenyl-3-methyl-6-methoxy-1,4-benzoquinone -> H2O + NADP + 2-Octaprenyl-3-methyl-5-hydroxy-6-methoxy-1,4-benzoquinone | cytosol | 1.14.13.- | - | -
rxn11946_c0: 3-demethylubiquinone-9 3-o-methyltransferase | S-Adenosyl-L-methionine + 2-Octaprenyl-3-methyl-5-hydroxy-6-methoxy-1,4-benzoquinone -> S-Adenosyl-homocysteine + H+ + Ubiquinone-8 | cytosol | 2.1.1.64 | - | -
rxn00966_c0: chorismate pyruvate-lyase (4-hydroxybenzoate-forming) | Chorismate -> Pyruvate + 4-Hydroxybenzoate | cytosol | 4.1.3.40 | - | -
rxn03893_c0: all-trans-octaprenyl-diphosphate:4-hydroxybenzoate 3-octaprenyltransferase | 4-Hydroxybenzoate + Farnesylfarnesylgeraniol -> PPi + H+ + 3-Octaprenyl-4-hydroxybenzoate | cytosol | 2.5.1.-, 2.5.1.39 | - | -
rxn03393_c0: 3-octaprenyl-4-hydroxybenzoate carboxy-lyase | H+ + 3-Octaprenyl-4-hydroxybenzoate -> CO2 + 2-Octaprenylphenol | cytosol | 4.1.1.- | - | -
rxn03394_c0: rxn03394 | NADPH + O2 + H+ + 2-Octaprenylphenol -> H2O + NADP + 2-Octaprenyl-6-hydroxyphenol | cytosol | 1.14.13.- | CLSA_RS00350 | -
rxn03395_c0: S-adenosyl-L-methionine:3-(all-trans-octaprenyl)benzene-1,2-diol 2-O-methyltransferase | S-Adenosyl-L-methionine + 2-Octaprenyl-6-hydroxyphenol -> S-Adenosyl-homocysteine + H+ + 2-Octaprenyl-6-methoxyphenol | cytosol | 2.1.1.222 | - | -
rxn02832_c0: (1R,6R)-6-hydroxy-2-succinylcyclohexa-2,4-diene-1-carboxylate hydrolyase (2-succinylbenzoate-forming) | SHCHC -> H2O + Succinylbenzoate | cytosol | 4.2.1.113 | - | -
rxn02831_c0: O-Succinylbenzoate:CoA ligase (AMP-forming) | ATP + CoA + Succinylbenzoate -> PPi + AMP + H+ + Succinylbenzoyl-CoA | cytosol | 6.2.1.26 | - | -
rxn02898_c0: O-Succinylbenzoyl-CoA 1,4-dihydroxy-2-naphthoate-lyase | Succinylbenzoyl-CoA -> CoA + 1-4-Dihydroxy-2-naphthoate | cytosol | 4.1.3.36 | - | -
rxn01258_c0: Chorismate hydroxymutase | Chorismate -> Isochorismate | cytosol | 5.4.4.2, 5.4.99.6 | - | -

Genes: CLSA_RS08685, CLSA_RS19175, CLSA_RS18620, CLSA_RS12245, CLSA_RS10085, CLSA_RS15030, hisC, CLSA_RS00350